A KEGG organism pathway
Organism: Aspergillus flavus (Eukaryotes > Fungi > Ascomycetes > Eurotiomycetes) (part 2 of 11)
The steps and any description are KEGG's general ones. This genome's genes are matched to them by orthology.

Reaction sequence 5:
(7) Succinyl-CoA <=> Succinate. GTP + Succinate + CoA <=> GDP + Orthophosphate + Succinyl-CoA (R00432, EC 6.2.1.4). Catalysed by succinyl-CoA synthetase alpha subunit: AFLA_008816, AFLA_010726; succinyl-CoA synthetase beta subunit: AFLA_006705, AFLA_012987. Alternatively: ITP + Succinate + CoA <=> IDP + Orthophosphate + Succinyl-CoA (R00727, EC 6.2.1.4). Catalysed by succinyl-CoA synthetase alpha subunit: AFLA_008816, AFLA_010726; succinyl-CoA synthetase beta subunit: AFLA_006705, AFLA_012987.
(8) Succinate <=> Fumarate. Quinone + Succinate <=> Hydroquinone + Fumarate (R02164, EC 1.3.5.1). Catalysed by succinate dehydrogenase (ubiquinone) flavoprotein subunit: AFLA_010247; succinate dehydrogenase (ubiquinone) iron-sulfur subunit: AFLA_013987; succinate dehydrogenase (ubiquinone) cytochrome b560 subunit: AFLA_010054; succinate dehydrogenase (ubiquinone) membrane anchor subunit: AFLA_003977.
(9) Fumarate <=> (S)-Malate. (S)-Malate <=> Fumarate + H2O (R01082, EC 4.2.1.2). Catalysed by fumarate hydratase, class II: AFLA_009348.
(10) (S)-Malate <=> Oxaloacetate. (S)-Malate + NAD+ <=> Oxaloacetate + NADH + H+ (R00342, EC 1.1.1.37). Catalysed by malate dehydrogenase: AFLA_003228, AFLA_004501.

Reaction sequence 6:
(1) beta-D-Glucose 6-phosphate <=> D-Glucono-1,5-lactone 6-phosphate. beta-D-Glucose 6-phosphate + NADP+ <=> D-Glucono-1,5-lactone 6-phosphate + NADPH + H+ (R02736, EC 1.1.1.363, 1.1.1.49). Catalysed by glucose-6-phosphate 1-dehydrogenase: AFLA_004246. Alternatively: beta-D-Glucose 6-phosphate + NAD+ <=> D-Glucono-1,5-lactone 6-phosphate + NADH + H+ (R10907, EC 1.1.1.363). Catalysed by glucose-6-phosphate 1-dehydrogenase: AFLA_004246.
(2) D-Glucono-1,5-lactone 6-phosphate <=> 6-Phospho-D-gluconate. D-Glucono-1,5-lactone 6-phosphate + H2O <=> 6-Phospho-D-gluconate (R02035, EC 3.1.1.31). Catalysed by 6-phosphogluconolactonase: AFLA_003604.
(3) 6-Phospho-D-gluconate <=> D-Ribulose 5-phosphate. 6-Phospho-D-gluconate + NADP+ <=> D-Ribulose 5-phosphate + CO2 + NADPH + H+ (R01528, EC 1.1.1.44). Catalysed by 6-phosphogluconate dehydrogenase: AFLA_001570, AFLA_012670. Alternatively: 6-Phospho-D-gluconate + NAD+ <=> D-Ribulose 5-phosphate + CO2 + NADH + H+ (R10221, EC 1.1.1.343). Catalysed by 6-phosphogluconate dehydrogenase: AFLA_001570, AFLA_012670.
(4) D-Ribulose 5-phosphate <=> D-Xylulose 5-phosphate (R01529, EC 5.1.3.1). Catalysed by ribulose-phosphate 3-epimerase: AFLA_002019.
(5) From the product of step 3: D-Ribulose 5-phosphate <=> D-Ribose 5-phosphate. D-Ribose 5-phosphate <=> D-Ribulose 5-phosphate (R01056, EC 5.3.1.6). Catalysed by ribose 5-phosphate isomerase A: AFLA_006571; ribose 5-phosphate isomerase B: AFLA_005735.
(6) D-Ribose 5-phosphate + D-Xylulose 5-phosphate <=> Sedoheptulose 7-phosphate + D-Glyceraldehyde 3-phosphate. Sedoheptulose 7-phosphate + D-Glyceraldehyde 3-phosphate <=> D-Ribose 5-phosphate + D-Xylulose 5-phosphate (R01641, EC 2.2.1.1). Catalysed by transketolase: AFLA_002251.
(7) Sedoheptulose 7-phosphate + D-Glyceraldehyde 3-phosphate <=> D-Erythrose 4-phosphate + D-Fructose 6-phosphate (R08575, EC 2.2.1.2). Catalysed by transaldolase: AFLA_010137.
(8) D-Erythrose 4-phosphate + D-Xylulose 5-phosphate <=> D-Fructose 6-phosphate + D-Glyceraldehyde 3-phosphate. D-Fructose 6-phosphate + D-Glyceraldehyde 3-phosphate <=> D-Erythrose 4-phosphate + D-Xylulose 5-phosphate (R01067, EC 2.2.1.1). Catalysed by transketolase: AFLA_002251.
(9) D-Fructose 6-phosphate <=> alpha-D-Glucose 6-phosphate. alpha-D-Glucose 6-phosphate <=> D-Fructose 6-phosphate (R13199, EC 5.3.1.9). Catalysed by glucose-6-phosphate isomerase: AFLA_008062.
(10) alpha-D-Glucose 6-phosphate <=> beta-D-Glucose 6-phosphate (R02739, EC 5.1.3.15, 5.3.1.9). Catalysed by glucose-6-phosphate 1-epimerase: AFLA_007013; glucose-6-phosphate isomerase: AFLA_008062.

Reaction sequence 7:
(1) Pyruvate <=> (S)-2-Acetolactate. (S)-2-Acetolactate + CO2 <=> 2 Pyruvate (R00226, EC 2.2.1.6). Catalysed by acetolactate synthase I/II/III large subunit: AFLA_001120, AFLA_004860, AFLA_011419; acetolactate synthase I/III small subunit: AFLA_007206.
(2) (S)-2-Acetolactate <=> 3-Hydroxy-3-methyl-2-oxobutanoic acid (R05071, EC 1.1.1.86). Catalysed by ketol-acid reductoisomerase: AFLA_005087.
(3) 3-Hydroxy-3-methyl-2-oxobutanoic acid => (R)-2,3-Dihydroxy-3-methylbutanoate. (R)-2,3-Dihydroxy-3-methylbutanoate + NADP+ <=> 3-Hydroxy-3-methyl-2-oxobutanoic acid + NADPH + H+ (R04440, EC 1.1.1.86). Catalysed by ketol-acid reductoisomerase: AFLA_005087.
  Alternative to steps 2-3: (S)-2-Acetolactate => (R)-2,3-Dihydroxy-3-methylbutanoate. (R)-2,3-Dihydroxy-3-methylbutanoate + NADP+ <=> (S)-2-Acetolactate + NADPH + H+ (R04439, EC 1.1.1.86). Catalysed by ketol-acid reductoisomerase: AFLA_005087.
(4) (R)-2,3-Dihydroxy-3-methylbutanoate <=> 3-Methyl-2-oxobutanoic acid. (R)-2,3-Dihydroxy-3-methylbutanoate <=> 3-Methyl-2-oxobutanoic acid + H2O (R04441, EC 4.2.1.9). Catalysed by dihydroxy-acid dehydratase: AFLA_002611, AFLA_006492, AFLA_010946.
(5) 3-Methyl-2-oxobutanoic acid <=> L-Valine. L-Valine + 2-Oxoglutarate <=> 3-Methyl-2-oxobutanoic acid + L-Glutamate (R01214, EC 2.6.1.42). Catalysed by branched-chain amino acid aminotransferase: AFLA_003756, AFLA_006488, AFLA_007331, AFLA_007406, AFLA_007995.
(6) New starting compound: 2-Oxobutanoate <=> (S)-2-Aceto-2-hydroxybutanoate. Pyruvate + 2-Oxobutanoate <=> (S)-2-Aceto-2-hydroxybutanoate + CO2 (R08648, EC 2.2.1.6). Catalysed by acetolactate synthase I/II/III large subunit: AFLA_001120, AFLA_004860, AFLA_011419; acetolactate synthase I/III small subunit: AFLA_007206.
(7) (S)-2-Aceto-2-hydroxybutanoate <=> (R)-3-Hydroxy-3-methyl-2-oxopentanoate (R05069, EC 1.1.1.86). Catalysed by ketol-acid reductoisomerase: AFLA_005087.
(8) (R)-3-Hydroxy-3-methyl-2-oxopentanoate => (R)-2,3-Dihydroxy-3-methylpentanoate. (R)-2,3-Dihydroxy-3-methylpentanoate + NADP+ <=> (R)-3-Hydroxy-3-methyl-2-oxopentanoate + NADPH + H+ (R05068, EC 1.1.1.86). Catalysed by ketol-acid reductoisomerase: AFLA_005087.
(9) (R)-2,3-Dihydroxy-3-methylpentanoate <=> (S)-3-Methyl-2-oxopentanoic acid. (R)-2,3-Dihydroxy-3-methylpentanoate <=> (S)-3-Methyl-2-oxopentanoic acid + H2O (R05070, EC 4.2.1.9). Catalysed by dihydroxy-acid dehydratase: AFLA_002611, AFLA_006492, AFLA_010946.
(10) (S)-3-Methyl-2-oxopentanoic acid <=> L-Isoleucine. L-Isoleucine + 2-Oxoglutarate <=> (S)-3-Methyl-2-oxopentanoic acid + L-Glutamate (R02199, EC 2.6.1.42). Catalysed by branched-chain amino acid aminotransferase: AFLA_003756, AFLA_006488, AFLA_007331, AFLA_007406, AFLA_007995.

Reaction sequence 8:
(1) 2-Oxoglutarate + Acetyl-CoA <=> (R)-2-Hydroxybutane-1,2,4-tricarboxylate. Acetyl-CoA + H2O + 2-Oxoglutarate <=> (R)-2-Hydroxybutane-1,2,4-tricarboxylate + CoA (R00271, EC 2.3.3.14). Catalysed by homocitrate synthase: AFLA_000502, AFLA_009184.
(2) (R)-2-Hydroxybutane-1,2,4-tricarboxylate <=> (Z)-But-1-ene-1,2,4-tricarboxylate. (R)-2-Hydroxybutane-1,2,4-tricarboxylate <=> (Z)-But-1-ene-1,2,4-tricarboxylate + H2O (R03444, EC 4.2.1.-). Catalysed by homoaconitase: AFLA_012598.
(3) (Z)-But-1-ene-1,2,4-tricarboxylate <=> Homoisocitrate. Homoisocitrate <=> (Z)-But-1-ene-1,2,4-tricarboxylate + H2O (R04371, EC 4.2.1.36). Catalysed by homoaconitate hydratase: AFLA_004530.
(4) Homoisocitrate <=> 2-Oxoadipate. Homoisocitrate + NAD+ <=> 2-Oxoadipate + CO2 + NADH + H+ (R01934, EC 1.1.1.87). Catalysed by homoisocitrate dehydrogenase: AFLA_004390.
(5) 2-Oxoadipate <=> L-2-Aminoadipate. L-2-Aminoadipate + 2-Oxoglutarate <=> 2-Oxoadipate + L-Glutamate (R01939, EC 2.6.1.39). Catalysed by aromatic amino acid aminotransferase I / 2-aminoadipate transaminase: AFLA_006053, AFLA_006709, AFLA_010210.
(6) L-2-Aminoadipate <=> L-2-Aminoadipate adenylate. L-2-Aminoadipate + ATP <=> L-2-Aminoadipate adenylate + Diphosphate (R03098, EC 1.2.1.95). Catalysed by L-2-aminoadipate reductase: AFLA_000572.
(7) L-2-Aminoadipate adenylate <=> alpha-Aminoadipoyl-S-acyl enzyme. L-2-Aminoadipate adenylate + Holo-Lys2 <=> alpha-Aminoadipoyl-S-acyl enzyme + AMP (R04863, EC 1.2.1.95). Catalysed by L-2-aminoadipate reductase: AFLA_000572.
(8) alpha-Aminoadipoyl-S-acyl enzyme <=> L-2-Aminoadipate 6-semialdehyde. alpha-Aminoadipoyl-S-acyl enzyme + NADPH + H+ <=> L-2-Aminoadipate 6-semialdehyde + Holo-Lys2 + NADP+ (R04390, EC 1.2.1.95). Catalysed by L-2-aminoadipate reductase: AFLA_000572.
(9) L-2-Aminoadipate 6-semialdehyde <=> N6-(L-1,3-Dicarboxypropyl)-L-lysine. N6-(L-1,3-Dicarboxypropyl)-L-lysine + NADP+ + H2O <=> L-Glutamate + L-2-Aminoadipate 6-semialdehyde + NADPH + H+ (R02315, EC 1.5.1.10). Catalysed by saccharopine dehydrogenase (NADP+, L-glutamate forming): AFLA_000585, AFLA_008579.
(10) N6-(L-1,3-Dicarboxypropyl)-L-lysine <=> L-Lysine. N6-(L-1,3-Dicarboxypropyl)-L-lysine + NAD+ + H2O <=> L-Lysine + 2-Oxoglutarate + NADH + H+ (R00715, EC 1.5.1.7). Catalysed by saccharopine dehydrogenase (NAD+, L-lysine forming): AFLA_000953.

Reaction sequence 9 (genes listed for only part of it):
(1) 5-Phospho-alpha-D-ribose 1-diphosphate + L-Glutamine <=> 5-Phosphoribosylamine. 5-Phosphoribosylamine + Diphosphate + L-Glutamate <=> L-Glutamine + 5-Phospho-alpha-D-ribose 1-diphosphate + H2O (R01072, EC 2.4.2.14). Catalysed by amidophosphoribosyltransferase: AFLA_004672.
(2) 5-Phosphoribosylamine <=> 5'-Phosphoribosylglycinamide. ATP + 5-Phosphoribosylamine + Glycine <=> ADP + Orthophosphate + 5'-Phosphoribosylglycinamide (R04144, EC 6.3.4.13). Catalysed by phosphoribosylamine--glycine ligase / phosphoribosylformylglycinamidine cyclo-ligase: AFLA_004556.
(3) 5'-Phosphoribosylglycinamide <=> 5'-Phosphoribosyl-N-formylglycinamide. 10-Formyltetrahydrofolate + 5'-Phosphoribosylglycinamide <=> Tetrahydrofolate + 5'-Phosphoribosyl-N-formylglycinamide (R04325, EC 2.1.2.2). Catalysed by phosphoribosylglycinamide formyltransferase: AFLA_007940.
(4) 5'-Phosphoribosyl-N-formylglycinamide <=> 2-(Formamido)-N1-(5'-phosphoribosyl)acetamidine. ATP + 5'-Phosphoribosyl-N-formylglycinamide + L-Glutamine + H2O <=> ADP + Orthophosphate + 2-(Formamido)-N1-(5'-phosphoribosyl)acetamidine + L-Glutamate (R04463, EC 6.3.5.3). Catalysed by phosphoribosylformylglycinamidine synthase: AFLA_011835.
(5) 2-(Formamido)-N1-(5'-phosphoribosyl)acetamidine <=> Aminoimidazole ribotide. ATP + 2-(Formamido)-N1-(5'-phosphoribosyl)acetamidine <=> ADP + Orthophosphate + Aminoimidazole ribotide (R04208, EC 6.3.3.1). Catalysed by phosphoribosylamine--glycine ligase / phosphoribosylformylglycinamidine cyclo-ligase: AFLA_004556.
(6) Aminoimidazole ribotide <=> 5-Carboxyamino-1-(5-phospho-D-ribosyl)imidazole. Reaction R07404. No gene is listed for this step.
(7) 5-Carboxyamino-1-(5-phospho-D-ribosyl)imidazole <=> 1-(5-Phospho-D-ribosyl)-5-amino-4-imidazolecarboxylate. Reaction R07405. No gene is listed for this step.
  Alternative to steps 6-7: Aminoimidazole ribotide <=> 1-(5-Phospho-D-ribosyl)-5-amino-4-imidazolecarboxylate. 1-(5-Phospho-D-ribosyl)-5-amino-4-imidazolecarboxylate <=> Aminoimidazole ribotide + CO2 (R04209, EC 4.1.1.21). Catalysed by phosphoribosylaminoimidazole carboxylase: AFLA_011025.
(8) 1-(5-Phospho-D-ribosyl)-5-amino-4-imidazolecarboxylate <=> 1-(5'-Phosphoribosyl)-5-amino-4-(N-succinocarboxamide)-imidazole. ATP + 1-(5-Phospho-D-ribosyl)-5-amino-4-imidazolecarboxylate + L-Aspartate <=> ADP + Orthophosphate + 1-(5'-Phosphoribosyl)-5-amino-4-(N-succinocarboxamide)-imidazole (R04591, EC 6.3.2.6). Catalysed by phosphoribosylaminoimidazole-succinocarboxamide synthase: AFLA_010266.
(9) 1-(5'-Phosphoribosyl)-5-amino-4-(N-succinocarboxamide)-imidazole <=> 1-(5'-Phosphoribosyl)-5-amino-4-imidazolecarboxamide. 1-(5'-Phosphoribosyl)-5-amino-4-(N-succinocarboxamide)-imidazole <=> Fumarate + 1-(5'-Phosphoribosyl)-5-amino-4-imidazolecarboxamide (R04559, EC 4.3.2.2). Catalysed by adenylosuccinate lyase: AFLA_005833.
(10) 1-(5'-Phosphoribosyl)-5-amino-4-imidazolecarboxamide <=> 1-(5'-Phosphoribosyl)-5-formamido-4-imidazolecarboxamide. 10-Formyltetrahydrofolate + 1-(5'-Phosphoribosyl)-5-amino-4-imidazolecarboxamide <=> Tetrahydrofolate + 1-(5'-Phosphoribosyl)-5-formamido-4-imidazolecarboxamide (R04560, EC 2.1.2.3). Catalysed by phosphoribosylaminoimidazolecarboxamide formyltransferase / IMP cyclohydrolase: AFLA_007153.
(11) 1-(5'-Phosphoribosyl)-5-formamido-4-imidazolecarboxamide <=> IMP. IMP + H2O <=> 1-(5'-Phosphoribosyl)-5-formamido-4-imidazolecarboxamide (R01127, EC 3.5.4.10). Catalysed by phosphoribosylaminoimidazolecarboxamide formyltransferase / IMP cyclohydrolase: AFLA_007153.

Reaction sequence 10:
(1) alpha-D-Glucose <=> alpha-D-Glucose 6-phosphate. ATP + alpha-D-Glucose <=> ADP + alpha-D-Glucose 6-phosphate (R01786, EC 2.7.1.1). Catalysed by hexokinase: AFLA_002775, AFLA_009327, AFLA_012843.
(2) alpha-D-Glucose 6-phosphate <=> D-Fructose 6-phosphate. Reaction R13199 (AFLA_008062), as in step 9 of reaction sequence 6.
(3) D-Fructose 6-phosphate <=> D-Fructose 1,6-bisphosphate. ATP + D-Fructose 6-phosphate <=> ADP + D-Fructose 1,6-bisphosphate (R00756, EC 2.7.1.11). Catalysed by 6-phosphofructokinase 1: AFLA_000288, AFLA_013924.
(4) D-Fructose 1,6-bisphosphate <=> Glycerone phosphate + D-Glyceraldehyde 3-phosphate (R01068, EC 4.1.2.13). Catalysed by fructose-bisphosphate aldolase, class II: AFLA_000958, AFLA_004982, AFLA_008460, AFLA_011034, AFLA_011301, AFLA_013994.
(5) Glycerone phosphate <=> D-Glyceraldehyde 3-phosphate. D-Glyceraldehyde 3-phosphate <=> Glycerone phosphate (R01015, EC 5.3.1.1). Catalysed by triosephosphate isomerase (TIM): AFLA_005736, AFLA_009700.
(6) D-Glyceraldehyde 3-phosphate <=> 3-Phospho-D-glyceroyl phosphate. D-Glyceraldehyde 3-phosphate + Orthophosphate + NAD+ <=> 3-Phospho-D-glyceroyl phosphate + NADH + H+ (R01061, EC 1.2.1.12). Catalysed by glyceraldehyde 3-phosphate dehydrogenase (phosphorylating): AFLA_000355, AFLA_007799, AFLA_010397.
(7) 3-Phospho-D-glyceroyl phosphate <=> 3-Phospho-D-glycerate. ATP + 3-Phospho-D-glycerate <=> ADP + 3-Phospho-D-glyceroyl phosphate (R01512, EC 2.7.2.3). Catalysed by phosphoglycerate kinase: AFLA_008875.
(8) 3-Phospho-D-glycerate <=> 2-Phospho-D-glycerate. 2-Phospho-D-glycerate <=> 3-Phospho-D-glycerate (R01518, EC 5.4.2.12). Catalysed by 2,3-bisphosphoglycerate-independent phosphoglycerate mutase: AFLA_004125.
(9) 2-Phospho-D-glycerate <=> Phosphoenolpyruvate. 2-Phospho-D-glycerate <=> Phosphoenolpyruvate + H2O (R00658, EC 4.2.1.11). Catalysed by enolase 1/2/3: AFLA_001643.
(10) Phosphoenolpyruvate <=> Pyruvate. ATP + Pyruvate <=> ADP + Phosphoenolpyruvate (R00200, EC 2.7.1.40). Catalysed by pyruvate kinase: AFLA_004385.

Reaction sequence 11 (genes listed for only part of it):
(1) L-Aspartate <=> 4-Phospho-L-aspartate. ATP + L-Aspartate <=> ADP + 4-Phospho-L-aspartate (R00480, EC 2.7.2.4). Catalysed by aspartate kinase: AFLA_010667.
(2) 4-Phospho-L-aspartate <=> L-Aspartate 4-semialdehyde. L-Aspartate 4-semialdehyde + Orthophosphate + NADP+ <=> 4-Phospho-L-aspartate + NADPH + H+ (R02291, EC 1.2.1.11). Catalysed by aspartate-semialdehyde dehydrogenase: AFLA_010352.
(3) L-Aspartate 4-semialdehyde <=> L-Homoserine. L-Homoserine + NAD+ <=> L-Aspartate 4-semialdehyde + NADH + H+ (R01773, EC 1.1.1.3). Catalysed by homoserine dehydrogenase: AFLA_000963, AFLA_011220. Alternatively: L-Homoserine + NADP+ <=> L-Aspartate 4-semialdehyde + NADPH + H+ (R01775, EC 1.1.1.3). Catalysed by homoserine dehydrogenase: AFLA_000963, AFLA_011220.
(4) L-Homoserine <=> O-Succinyl-L-homoserine. Succinyl-CoA + L-Homoserine <=> CoA + O-Succinyl-L-homoserine (R01777, EC 2.3.1.46). Catalysed by homoserine O-acetyltransferase/O-succinyltransferase: AFLA_004736.
(5) O-Succinyl-L-homoserine <=> L-Cystathionine. O-Succinyl-L-homoserine + L-Cysteine <=> L-Cystathionine + Succinate (R03260, EC 2.5.1.48). Catalysed by cystathionine gamma-synthase: AFLA_000556, AFLA_009359, AFLA_010632.
(6) From the product of step 3: L-Homoserine <=> O-Phospho-L-homoserine. ATP + L-Homoserine <=> ADP + O-Phospho-L-homoserine (R01771, EC 2.7.1.39). Catalysed by homoserine kinase: AFLA_010688.
(7) O-Phospho-L-homoserine <=> L-Cystathionine. Reaction R13363. No gene is listed for this step.
(8) L-Cystathionine <=> L-Homocysteine. L-Cystathionine + H2O <=> L-Homocysteine + Ammonia + Pyruvate (R01286, EC 4.4.1.13). Catalysed by cysteine-S-conjugate beta-lyase: AFLA_007720.
(9) L-Homocysteine <=> L-Methionine. 5-Methyltetrahydropteroyltri-L-glutamate + L-Homocysteine <=> Tetrahydropteroyltri-L-glutamate + L-Methionine (R04405, EC 2.1.1.14). Catalysed by 5-methyltetrahydropteroyltriglutamate--homocysteine methyltransferase: AFLA_007187.

Reaction sequence 12:
(1) ADP <=> dADP. dADP + Thioredoxin disulfide + H2O <=> Thioredoxin + ADP (R02017, EC 1.17.4.1). Catalysed by ribonucleoside-diphosphate reductase subunit M1: AFLA_007271; ribonucleoside-diphosphate reductase subunit M2: AFLA_009572.
(2) dADP <=> dATP. ATP + dADP <=> ADP + dATP (R01137, EC 2.7.4.6). Catalysed by nucleoside-diphosphate kinase: AFLA_011985.
(3) New starting compound: GDP <=> dGDP. dGDP + Thioredoxin disulfide + H2O <=> GDP + Thioredoxin (R02019, EC 1.17.4.1). Catalysed by ribonucleoside-diphosphate reductase subunit M1: AFLA_007271; ribonucleoside-diphosphate reductase subunit M2: AFLA_009572.
(4) dGDP <=> dGTP. ATP + dGDP <=> ADP + dGTP (R01857, EC 2.7.4.6). Catalysed by nucleoside-diphosphate kinase: AFLA_011985.
(5) New starting compound: CDP <=> dCDP. dCDP + Thioredoxin disulfide + H2O <=> Thioredoxin + CDP (R02024, EC 1.17.4.1). Catalysed by ribonucleoside-diphosphate reductase subunit M1: AFLA_007271; ribonucleoside-diphosphate reductase subunit M2: AFLA_009572.
(6) dCDP <=> dCTP. ATP + dCDP <=> ADP + dCTP (R02326, EC 2.7.4.6). Catalysed by nucleoside-diphosphate kinase: AFLA_011985.
(7) New starting compound: UDP <=> dUDP. dUDP + Thioredoxin disulfide + H2O <=> Thioredoxin + UDP (R02018, EC 1.17.4.1). Catalysed by ribonucleoside-diphosphate reductase subunit M1: AFLA_007271; ribonucleoside-diphosphate reductase subunit M2: AFLA_009572.
(8) dUDP <=> dUTP. ATP + dUDP <=> ADP + dUTP (R02331, EC 2.7.4.6). Catalysed by nucleoside-diphosphate kinase: AFLA_011985.

Reaction sequence 13:
(1) Oxaloacetate <=> Phosphoenolpyruvate. ATP + Oxaloacetate <=> ADP + Phosphoenolpyruvate + CO2 (R00341, EC 4.1.1.49). Catalysed by phosphoenolpyruvate carboxykinase (ATP): AFLA_001516.
(2) Phosphoenolpyruvate <=> 2-Phospho-D-glycerate. Reaction R00658 (AFLA_001643), as in step 9 of reaction sequence 10.
(3) 2-Phospho-D-glycerate <=> 3-Phospho-D-glycerate. Reaction R01518 (AFLA_004125), as in step 8 of reaction sequence 10.
(4) 3-Phospho-D-glycerate <=> 3-Phospho-D-glyceroyl phosphate. Reaction R01512 (AFLA_008875), as in step 7 of reaction sequence 10.
(5) 3-Phospho-D-glyceroyl phosphate <=> D-Glyceraldehyde 3-phosphate. Reaction R01061 (AFLA_000355, AFLA_007799, AFLA_010397), as in step 6 of reaction sequence 10.
(6) D-Glyceraldehyde 3-phosphate <=> Glycerone phosphate. Reaction R01015 (AFLA_005736, AFLA_009700), as in step 5 of reaction sequence 10.
(7) Glycerone phosphate + D-Glyceraldehyde 3-phosphate <=> D-Fructose 1,6-bisphosphate. Reaction R01068 (AFLA_000958, AFLA_004982, AFLA_008460, AFLA_011034, AFLA_011301, AFLA_013994), as in step 4 of reaction sequence 10.
(8) D-Fructose 1,6-bisphosphate <=> D-Fructose 6-phosphate. D-Fructose 1,6-bisphosphate + H2O <=> D-Fructose 6-phosphate + Orthophosphate (R00762, EC 3.1.3.11). Catalysed by fructose-1,6-bisphosphatase I: AFLA_000581.

Reaction sequence 14:
(1) Glycine <=> 5-Aminolevulinate. Succinyl-CoA + Glycine <=> 5-Aminolevulinate + CoA + CO2 (R00830, EC 2.3.1.37). Catalysed by 5-aminolevulinate synthase: AFLA_010740.
(2) 5-Aminolevulinate <=> Porphobilinogen. 2 5-Aminolevulinate <=> Porphobilinogen + 2 H2O (R00036, EC 4.2.1.24). Catalysed by porphobilinogen synthase: AFLA_004487.
(3) Porphobilinogen <=> Hydroxymethylbilane. 4 Porphobilinogen + H2O <=> Hydroxymethylbilane + 4 Ammonia (R00084, EC 2.5.1.61). Catalysed by hydroxymethylbilane synthase: AFLA_001924, AFLA_009511, AFLA_013369.
(4) Hydroxymethylbilane <=> Uroporphyrinogen III. Hydroxymethylbilane <=> Uroporphyrinogen III + H2O (R03165, EC 4.2.1.75). Catalysed by uroporphyrinogen-III synthase: AFLA_001291.
(5) Uroporphyrinogen III <=> Coproporphyrinogen III. Uroporphyrinogen III <=> Coproporphyrinogen III + 4 CO2 (R03197, EC 4.1.1.37). Catalysed by uroporphyrinogen decarboxylase: AFLA_000883.
(6) Coproporphyrinogen III <=> Protoporphyrinogen IX. Coproporphyrinogen III + Oxygen <=> Protoporphyrinogen IX + 2 CO2 + 2 H2O (R03220, EC 1.3.3.3). Catalysed by coproporphyrinogen III oxidase: AFLA_002723.
(7) Protoporphyrinogen IX <=> Protoporphyrin. Protoporphyrinogen IX + 3 Oxygen <=> Protoporphyrin + 3 Hydrogen peroxide (R03222, EC 1.3.3.4). Catalysed by protoporphyrinogen/coproporphyrinogen III oxidase: AFLA_012620.
(8) Protoporphyrin <=> Heme. Protoporphyrin + Fe2+ <=> Heme + 2 H+ (R00310, EC 4.98.1.1). Catalysed by protoporphyrin/coproporphyrin ferrochelatase: AFLA_005202.

Reaction sequence 15 (genes listed for only part of it):
(1) AMP <=> IMP. AMP + H2O <=> IMP + Ammonia (R00181, EC 3.5.4.6). Catalysed by AMP deaminase: AFLA_014282.
(2) IMP <=> Inosine. IMP + H2O <=> Inosine + Orthophosphate (R01126, EC 3.1.3.99, 3.1.3.-). Catalysed by IMP and pyridine-specific 5'-nucleotidase: AFLA_000289.
(3) From the substrate of step 1: AMP <=> Adenosine. Reaction R00183. No gene is listed for this step.
(4) Adenosine <=> Inosine. Adenosine + H2O <=> Inosine + Ammonia (R01560, EC 3.5.4.4). Catalysed by adenosine deaminase: AFLA_000190; adenosine deaminase CECR1: AFLA_001247, AFLA_007421.
(5) Inosine <=> Hypoxanthine. Inosine + Orthophosphate <=> Hypoxanthine + alpha-D-Ribose 1-phosphate (R01863, EC 2.4.2.1). Catalysed by purine-nucleoside phosphorylase: AFLA_004492.
(6) Hypoxanthine <=> Xanthine. Hypoxanthine + NAD+ + H2O <=> Xanthine + NADH + H+ (R01768, EC 1.17.1.4). Catalysed by xanthine dehydrogenase/oxidase: AFLA_000570. Alternatively: Hypoxanthine + Oxygen + H2O <=> Xanthine + Hydrogen peroxide (R01769, EC 1.17.3.2). Catalysed by xanthine dehydrogenase/oxidase: AFLA_000570.
(7) Xanthine <=> Urate. Xanthine + NAD+ + H2O <=> Urate + NADH + H+ (R02103, EC 1.17.1.4). Catalysed by xanthine dehydrogenase/oxidase: AFLA_000570. Alternatively: Xanthine + H2O + Oxygen <=> Urate + Hydrogen peroxide (R02107, EC 1.17.3.2). Catalysed by xanthine dehydrogenase/oxidase: AFLA_000570.

Reaction sequence 16:
(1) Phosphoenolpyruvate + D-Erythrose 4-phosphate <=> 2-Dehydro-3-deoxy-D-arabino-heptonate 7-phosphate. Phosphoenolpyruvate + D-Erythrose 4-phosphate + H2O <=> 2-Dehydro-3-deoxy-D-arabino-heptonate 7-phosphate + Orthophosphate (R01826, EC 2.5.1.54). Catalysed by 3-deoxy-7-phosphoheptulonate synthase: AFLA_002866, AFLA_003703, AFLA_007024, AFLA_008555.
(2) 2-Dehydro-3-deoxy-D-arabino-heptonate 7-phosphate <=> 3-Dehydroquinate. 2-Dehydro-3-deoxy-D-arabino-heptonate 7-phosphate <=> 3-Dehydroquinate + Orthophosphate (R03083, EC 4.2.3.4). Catalysed by pentafunctional AROM polypeptide: AFLA_002224.
(3) 3-Dehydroquinate <=> 3-Dehydroshikimate. 3-Dehydroquinate <=> 3-Dehydroshikimate + H2O (R03084, EC 4.2.1.10). Catalysed by 3-dehydroquinate dehydratase I: AFLA_007302; 3-dehydroquinate dehydratase II: AFLA_008748, AFLA_013100; pentafunctional AROM polypeptide: AFLA_002224.
(4) 3-Dehydroshikimate <=> Shikimate. Shikimate + NADP+ <=> 3-Dehydroshikimate + NADPH + H+ (R02413, EC 1.1.1.25). Catalysed by pentafunctional AROM polypeptide: AFLA_002224.
(5) Shikimate <=> Shikimate 3-phosphate. ATP + Shikimate <=> ADP + Shikimate 3-phosphate (R02412, EC 2.7.1.71). Catalysed by pentafunctional AROM polypeptide: AFLA_002224.
(6) Shikimate 3-phosphate <=> 5-O-(1-Carboxyvinyl)-3-phosphoshikimate. Phosphoenolpyruvate + Shikimate 3-phosphate <=> Orthophosphate + 5-O-(1-Carboxyvinyl)-3-phosphoshikimate (R03460, EC 2.5.1.19). Catalysed by pentafunctional AROM polypeptide: AFLA_002224.
(7) 5-O-(1-Carboxyvinyl)-3-phosphoshikimate <=> Chorismate. 5-O-(1-Carboxyvinyl)-3-phosphoshikimate <=> Chorismate + Orthophosphate (R01714, EC 4.2.3.5). Catalysed by chorismate synthase: AFLA_001612.

Reaction sequence 17:
(1) Acetyl-CoA <=> Acetoacetyl-CoA. Reaction R00238 (AFLA_013127, AFLA_013512, AFLA_000547, AFLA_002868), as in step 28 of reaction sequence 2.
(2) Acetoacetyl-CoA + Acetyl-CoA <=> (S)-3-Hydroxy-3-methylglutaryl-CoA. (S)-3-Hydroxy-3-methylglutaryl-CoA + CoA <=> Acetyl-CoA + H2O + Acetoacetyl-CoA (R01978, EC 2.3.3.10). Catalysed by hydroxymethylglutaryl-CoA synthase: AFLA_001072, AFLA_013968.
(3) (S)-3-Hydroxy-3-methylglutaryl-CoA <=> (R)-Mevalonate. (R)-Mevalonate + CoA + 2 NADP+ <=> (S)-3-Hydroxy-3-methylglutaryl-CoA + 2 NADPH + 2 H+ (R02082, EC 1.1.1.34). Catalysed by hydroxymethylglutaryl-CoA reductase (NADPH): AFLA_009435, AFLA_013213.
(4) (R)-Mevalonate <=> (R)-5-Phosphomevalonate. ATP + (R)-Mevalonate <=> ADP + (R)-5-Phosphomevalonate (R02245, EC 2.7.1.36). Catalysed by mevalonate kinase: AFLA_007139.
(5) (R)-5-Phosphomevalonate <=> (R)-5-Diphosphomevalonate. ATP + (R)-5-Phosphomevalonate <=> ADP + (R)-5-Diphosphomevalonate (R03245, EC 2.7.4.2). Catalysed by phosphomevalonate kinase: AFLA_013949.
(6) (R)-5-Diphosphomevalonate <=> Isopentenyl diphosphate. ATP + (R)-5-Diphosphomevalonate <=> ADP + Orthophosphate + Isopentenyl diphosphate + CO2 (R01121, EC 4.1.1.33). Catalysed by diphosphomevalonate decarboxylase: AFLA_007214.
(7) Isopentenyl diphosphate <=> Dimethylallyl diphosphate (R01123, EC 5.3.3.2). Catalysed by isopentenyl-diphosphate Delta-isomerase: AFLA_006845.

Reaction sequence 18:
(1) Chorismate <=> Anthranilate. Chorismate + Ammonia <=> Anthranilate + Pyruvate + H2O (R00985, EC 4.1.3.27). Catalysed by anthranilate synthase component I: AFLA_001320; anthranilate synthase / indole-3-glycerol phosphate synthase / phosphoribosylanthranilate isomerase: AFLA_002300. Alternatively: Chorismate + L-Glutamine <=> Anthranilate + Pyruvate + L-Glutamate (R00986, EC 4.1.3.27). Catalysed by anthranilate synthase component I: AFLA_001320; anthranilate synthase / indole-3-glycerol phosphate synthase / phosphoribosylanthranilate isomerase: AFLA_002300.
(2) Anthranilate <=> N-(5-Phospho-D-ribosyl)anthranilate. N-(5-Phospho-D-ribosyl)anthranilate + Diphosphate <=> Anthranilate + 5-Phospho-alpha-D-ribose 1-diphosphate (R01073, EC 2.4.2.18). Catalysed by anthranilate phosphoribosyltransferase: AFLA_000657.
(3) N-(5-Phospho-D-ribosyl)anthranilate <=> 1-(2-Carboxyphenylamino)-1-deoxy-D-ribulose 5-phosphate (R03509, EC 5.3.1.24). Catalysed by anthranilate synthase / indole-3-glycerol phosphate synthase / phosphoribosylanthranilate isomerase: AFLA_002300.
(4) 1-(2-Carboxyphenylamino)-1-deoxy-D-ribulose 5-phosphate <=> Indoleglycerol phosphate. 1-(2-Carboxyphenylamino)-1-deoxy-D-ribulose 5-phosphate <=> Indoleglycerol phosphate + CO2 + H2O (R03508, EC 4.1.1.48). Catalysed by anthranilate synthase / indole-3-glycerol phosphate synthase / phosphoribosylanthranilate isomerase: AFLA_002300.
(5) Indoleglycerol phosphate <=> L-Tryptophan. L-Serine + Indoleglycerol phosphate <=> L-Tryptophan + D-Glyceraldehyde 3-phosphate + H2O (R02722, EC 4.2.1.20). Catalysed by tryptophan synthase: AFLA_004138, AFLA_006007, AFLA_007226; tryptophan synthase beta chain: AFLA_013787.

Reaction sequence 19:
(1) L-Glutamate <=> N-Acetyl-L-glutamate. Acetyl-CoA + L-Glutamate <=> CoA + N-Acetyl-L-glutamate (R00259, EC 2.3.1.1). Catalysed by amino-acid N-acetyltransferase: AFLA_005780; glutamate N-acetyltransferase / amino-acid N-acetyltransferase: AFLA_005245.
(2) N-Acetyl-L-glutamate <=> N-Acetyl-L-glutamate 5-phosphate. ATP + N-Acetyl-L-glutamate <=> ADP + N-Acetyl-L-glutamate 5-phosphate (R02649, EC 2.7.2.8). Catalysed by N-acetyl-gamma-glutamyl-phosphate reductase / acetylglutamate kinase: AFLA_002149.
(3) N-Acetyl-L-glutamate 5-phosphate <=> N-Acetyl-L-glutamate 5-semialdehyde. N-Acetyl-L-glutamate 5-semialdehyde + Orthophosphate + NADP+ <=> N-Acetyl-L-glutamate 5-phosphate + NADPH + H+ (R03443, EC 1.2.1.38). Catalysed by N-acetyl-gamma-glutamyl-phosphate reductase / acetylglutamate kinase: AFLA_002149.
(4) N-Acetyl-L-glutamate 5-semialdehyde <=> N-Acetylornithine. N-Acetylornithine + 2-Oxoglutarate <=> N-Acetyl-L-glutamate 5-semialdehyde + L-Glutamate (R02283, EC 2.6.1.11). Catalysed by acetylornithine aminotransferase: AFLA_005888.
(5) N-Acetylornithine <=> L-Ornithine. N-Acetylornithine + H2O <=> Acetate + L-Ornithine (R00669, EC 3.5.1.16). Catalysed by acetylornithine deacetylase: AFLA_001639, AFLA_011420. Alternatively: N-Acetylornithine + L-Glutamate <=> L-Ornithine + N-Acetyl-L-glutamate (R02282, EC 2.3.1.35). Catalysed by glutamate N-acetyltransferase / amino-acid N-acetyltransferase: AFLA_005245.

Name of this pathway: Metabolic pathways - Aspergillus flavus
KEGG pathway afv01100
